A KEGG organism pathway
Organism: Sphingobium sp. YG1 (Prokaryotes > Bacteria > Alphaproteobacteria > Sphingobium)
Projected from a reference pathway through KEGG orthologs, so not all of it need apply to this organism.

Interactions and regulation (reference wiring, genes placed by orthology)
* Key: -> activation, -| inhibition, => induced expression, =| repressed expression, --- binding, -+- dissociation, ..> indirect effect, -/- lost interaction, ... state change.
* YGS_C1P0648 [penP]/YGS_C1P2019 [penP]/YGS_C1P2117 [penP] -| beta-Lactam antibiotics
* beta-Lactam antibiotics -| YGS_C1P0323 [mrcA]/YGS_C1P2618 [mrcA]/YGS_C1P2933 [mrcA]; YGS_C1P0997 [mrdA]; YGS_C1P1724 [ftsI]; the complex of YGS_C1P0961 [acrB] group (YGS_C1P0961 [acrB], YGS_C1P1759 [acrB], YGS_C1P2441 [acrB], YGS_C2P0974 [acrB]) + YGS_C1P0960 [acrA] group (YGS_C1P0960 [acrA], YGS_C1P1760 [acrA], YGS_C1P2440 [acrA], YGS_C2P0077 [acrA], YGS_C2P0973 [acrA], YGS_C2P1147 [acrA]) + YGS_C1P0105 [tolC] group (YGS_C1P0105 [tolC], YGS_C2P0718 [tolC], YGS_C3P0082 [tolC], YGS_C1P0962 [oprM], YGS_C2P0975 [oprM], YGS_C3P0004 [oprM])
* beta-Lactam antibiotics -> YGS_C1P0683 [ampG] (indirect effect)
* beta-Lactam antibiotics -> YGS_C1P1896 [blaR1]
* YGS_C1P0683 [ampG] -> YGS_C1P1738 [nagZ]/YGS_C2P0391 [nagZ] (indirect effect)
* YGS_C2P0809 [bla2]/YGS_C2P1321 [bla2] -| beta-Lactam antibiotics

Genes
* YGS_C1P1738: beta-N-acetylhexosaminidase [K01207; EC 3.2.1.52]
* YGS_C2P0391: beta-N-acetylhexosaminidase [K01207; EC 3.2.1.52]
* YGS_C1P1896: hypothetical protein [K02172]
* YGS_C1P0960: membrane fusion protein, multidrug efflux system [K03585]
* YGS_C1P1760: membrane fusion protein, multidrug efflux system [K03585]
* YGS_C1P2440: hypothetical protein [K03585]
* YGS_C2P0077: hypothetical protein [K03585]
* YGS_C2P0973: membrane fusion protein, multidrug efflux system [K03585]
* YGS_C2P1147: hypothetical protein [K03585]
* YGS_C1P1724: cell division protein FtsI [K03587; EC 3.4.16.4]
* YGS_C1P0323: penicillin-binding protein 1A [K05366; EC 2.4.99.28, 3.4.16.4]
* YGS_C1P2618: penicillin-binding protein 1A [K05366; EC 2.4.99.28, 3.4.16.4]
* YGS_C1P2933: penicillin-binding protein 1A [K05366; EC 2.4.99.28, 3.4.16.4]
* YGS_C1P0997: penicillin-binding protein 2 [K05515; EC 3.4.16.4]
* YGS_C1P0683: MFS transporter, PAT family, beta-lactamase induction signal transducer AmpG [K08218]
* YGS_C1P0105: outer membrane protein [K12340]
* YGS_C2P0718: hypothetical protein [K12340]
* YGS_C3P0082: hypothetical protein [K12340]
* YGS_C1P0648: beta-lactamase class A [K17836; EC 3.5.2.6]
* YGS_C1P2019: beta-lactamase class A [K17836; EC 3.5.2.6]
* YGS_C1P2117: beta-lactamase class A [K17836; EC 3.5.2.6]
* YGS_C2P0809: metallo-beta-lactamase class B [K17837; EC 3.5.2.6]
* YGS_C2P1321: metallo-beta-lactamase class B [K17837; EC 3.5.2.6]
* YGS_C1P0961: multidrug efflux pump [K18138]
* YGS_C1P1759: multidrug efflux pump [K18138]
* YGS_C1P2441: hypothetical protein [K18138]
* YGS_C2P0974: multidrug efflux pump [K18138]
* YGS_C1P0962: outer membrane protein, multidrug efflux system [K18139]
* YGS_C2P0975: outer membrane protein, multidrug efflux system [K18139]
* YGS_C3P0004: outer membrane protein, multidrug efflux system [K18139]

The pathway described above: beta-Lactam resistance - Sphingobium sp. YG1
KEGG pathway spyg01501
Class: Human Diseases > Drug resistance: antimicrobial

Modules complete in this genome
* beta-Lactam resistance, Bla system (M00627)
